# Cardiolipin Biosynthesis CL(22:5(4Z,7Z,10Z,13Z,16Z)/18:2(9Z,12Z)/20:3(11Z,14Z,17Z)/20:4(5Z,8Z,11Z,14Z)) (SMP0243347)

Organism: Homo sapiens
Category: Metabolite Pathway / Metabolic

## Description
Cardiolipin (CL) is an important component of the inner mitochondrial membrane where it constitutes about 20% of the total lipid composition. It is essential for the optimal function of numerous enzymes that are involved in mitochondrial energy metabolism (Wikipedia). Cardiolipin biosynthesis occurs mainly in the mitochondria, but there also exists an alternative synthesis route for CDP-diacylglycerol that takes place in the endoplasmic reticulum. This second route may supplement this pathway. All membrane-localized enzymes are coloured dark green in the image. First, dihydroxyacetone phosphate (or glycerone phosphate) from glycolysis is used by the cytosolic enzyme glycerol-3-phosphate dehydrogenase [NAD(+)] to synthesize sn-glycerol 3-phosphate. Second, the mitochondrial outer membrane enzyme glycerol-3-phosphate acyltransferase esterifies an acyl-group to the sn-1 position of sn-glycerol 3-phosphate to form 1-acyl-sn-glycerol 3-phosphate (lysophosphatidic acid or LPA). Third, the enzyme 1-acyl-sn-glycerol-3-phosphate acyltransferase converts LPA into phosphatidic acid (PA or 1,2-diacyl-sn-glycerol 3-phosphate) by esterifying an acyl-group to the sn-2 position of the glycerol backbone. PA is then transferred to the inner mitochondrial membrane to continue cardiolipin synthesis. Fourth, magnesium-dependent phosphatidate cytidylyltransferase catalyzes the conversion of PA into CDP-diacylglycerol. Fifth, CDP-diacylglycerol--glycerol-3-phosphate 3-phosphatidyltransferase synthesizes phosphatidylglycerophosphate (PGP). Sixth, phosphatidylglycerophosphatase and protein-tyrosine phosphatase dephosphorylates PGP to form phosphatidylglycerol (PG). Last, cardiolipin synthase catalyzes the synthesis of cardiolipin by transferring a phosphatidyl group from a second CDP-diacylglycerol to PG. It requires a divalent metal cation cofactor.

## Reactions among these elements
1. Dihydroxyacetone phosphate + NADH => Glycerol 3-phosphate + NAD; enzyme: Glycerol-3-phosphate dehydrogenase [NAD(+)], cytoplasmic (GPD1)
2. Osbondoyl-CoA + Glycerol 3-phosphate => Coenzyme A + LysoPA(22:5(4Z,7Z,10Z,13Z,16Z)/0:0); enzyme: Glycerol-3-phosphate acyltransferase (GPAM)
3. LysoPA(22:5(4Z,7Z,10Z,13Z,16Z)/0:0) + Linoleoyl-CoA => PA(22:5(4Z,7Z,10Z,13Z,16Z)/18:2(9Z,12Z)) + Coenzyme A; enzyme: 1-Acyl-sn-glycerol-3-phosphate acyltransferase epsilon (AGPAT5)
4. Cytidine triphosphate + PA(22:5(4Z,7Z,10Z,13Z,16Z)/18:2(9Z,12Z)) => Pyrophosphate + CDP-DG(22:5(4Z,7Z,10Z,13Z,16Z)/18:2(9Z,12Z)); enzyme: Phosphatidate cytidylyltransferase 2 (CDS2)
5. CDP-DG(22:5(4Z,7Z,10Z,13Z,16Z)/18:2(9Z,12Z)) + Glycerol 3-phosphate => PGP(22:5(4Z,7Z,10Z,13Z,16Z)/18:2(9Z,12Z)) + Cytidine monophosphate; enzyme: CDP-diacylglycerol--glycerol-3-phosphate 3-phosphatidyltransferase, mitochondrial (PGS1)

## Proteins
Glycerol-3-phosphate dehydrogenase [NAD(+)], cytoplasmic (GPD1, P21695); 1-Acyl-sn-glycerol-3-phosphate acyltransferase epsilon (AGPAT5, Q9NUQ2); Phosphatidate cytidylyltransferase 2 (CDS2, O95674); CDP-diacylglycerol--glycerol-3-phosphate 3-phosphatidyltransferase, mitochondrial (PGS1, Q32NB8); Phosphatidylglycerophosphatase and protein-tyrosine phosphatase 1 (PTPMT1, Q8WUK0); Cardiolipin synthase (CRLS1, Q9UJA2); Glycerol-3-phosphate acyltransferase

## Genes in the diagram
GPAM

## Metabolites
CDP-DG(22:5(4Z,7Z,10Z,13Z,16Z)/18:2(9Z,12Z)); Coenzyme A; Cytidine monophosphate; Cytidine triphosphate; Dihydroxyacetone phosphate; Glycerol 3-phosphate; Hydrogen Ion; Linoleoyl-CoA; LysoPA(22:5(4Z,7Z,10Z,13Z,16Z)/0:0); NAD; NADH; Osbondoyl-CoA; PA(22:5(4Z,7Z,10Z,13Z,16Z)/18:2(9Z,12Z)); PG(16:0/16:0); PGP(22:5(4Z,7Z,10Z,13Z,16Z)/18:2(9Z,12Z)); Phosphate; Pyrophosphate; Water

## References
PMID 16678169, PMID 21173190, PMID 22409430, PMID 16460752, PMID 24549054, PMID 7772607, PMID 14702039, PMID 17974005